Geraniol degradation in Intrasporangium chromatireducens Q5-1
Subsystem of 584657.9 (emmamglass/ProbioticsAndWomensHealth), a genome-scale metabolic model of Intrasporangium chromatireducens Q5-1. It holds 7 reactions and 17 genes.
The model file names no subsystems; reactions are grouped by the subsystem or pathway that their identifiers have in BiGG, VMH, KEGG or MetaCyc, so a group may be only a fragment of its pathway.
Gene identifiers with a prefix, such as myv:G155_24180, appear to be sequence matches in KEGG and can belong to other species.

- (2E)-5-Methylhexa-2,4-dienoyl-CoA + H2O ⇌ 3-Hydroxy-5-methylhex-4-enoyl-CoA in the cytosol. 3-hydroxy-5-methylhex-4-enoyl-CoA hydro-lyase (EC 4.2.1.-, 4.2.1.17), encoded by myv:G155_24180 or toy:FO059_16070 or ica:Intca_0259 or fal:FRAAL4766 or nca:Noca_0802 or roa:Pd630_LPD06098 or arw:MB46_11900.
- NAD + 3-Hydroxy-5-methylhex-4-enoyl-CoA ⇌ 5-Methyl-3-oxo-4-hexenoyl-CoA + NADH + H+ in the cytosol. 3-hydroxy-5-methylhex-4-enoyl-CoA:NAD+ oxidoreductase (EC 1.1.1.35), encoded by arw:MB46_11900.
- 5-Methyl-3-oxo-4-hexenoyl-CoA + CoA ⇌ Acetyl-CoA + Dimethylacryloyl-CoA in the cytosol. 3-methylcrotonyl-CoA:acetyl-CoA C-acyltransferase (EC 2.3.1.-, 2.3.1.16), encoded by muz:H4N58_00595 or psul:AU252_00950 or rha:RHA1_ro02294 or satk:SA2016_3878 or rop:ROP_45830.
- 7-Methyl-3-oxo-6-octenoyl-CoA + CoA ⇌ 5-Methylhex-4-enoyl-CoA + Acetyl-CoA in the cytosol. 7-methyl-3-oxo-6-octenoyl-CoA:acetyl-CoA C-acyltransferase (EC 2.3.1.-, 2.3.1.16), encoded by muz:H4N58_00595 or psul:AU252_00950 or rha:RHA1_ro02294 or satk:SA2016_3878 or rop:ROP_45830.
- (R)-(+)-Citronellal + H2O + NAD ⇌ Citronellate + NADH + 2 H+ in the cytosol. rxn07876 (EC 1.2.1.-), encoded by euz:DVS28_a3160 or gru:GCWB2_06165 or psim:KR76_12765.
- (S)-(-)-Citronellal + H2O + NAD ⇌ NADH + 2 H+ + Citronellate in the cytosol. rxn07885 (EC 1.2.1.-), encoded by euz:DVS28_a3160 or gru:GCWB2_06165 or psim:KR76_12765.
- 3-Hydroxy-3-(4-methylpent-3-en-1-yl)glutaryl-CoA ⇌ 7-Methyl-3-oxo-6-octenoyl-CoA + Acetate in the cytosol. 3-Hydroxy-3-(4-Methylpent-3-En-1-Yl)Glutaryl-Coa Acetate-Lyase (7-Methyl-3-Oxooct-6-Enoyl-Coa-Forming) (EC 4.1.3.26, 4.1.3.4), encoded by rop:ROP_45850 or ica:Intca_0734.

Genes: muz:H4N58_00595, psul:AU252_00950, rha:RHA1_ro02294, satk:SA2016_3878, rop:ROP_45830, myv:G155_24180, toy:FO059_16070, ica:Intca_0259, fal:FRAAL4766, nca:Noca_0802, roa:Pd630_LPD06098, arw:MB46_11900, euz:DVS28_a3160, gru:GCWB2_06165, psim:KR76_12765, rop:ROP_45850, ica:Intca_0734